A KEGG organism pathway
Organism: Trichophyton benhamiae (Eukaryotes > Fungi > Ascomycetes > Eurotiomycetes)
Projected from a reference pathway through KEGG orthologs, so not all of it need apply to this organism.

Reaction sequence 1
1) Pyruvate => (S)-2-Acetolactate. (S)-2-Acetolactate + CO2 <=> 2 Pyruvate (R00226, EC 2.2.1.6). Catalysed by acetolactate synthase I/II/III large subunit: ARB_05474; acetolactate synthase I/III small subunit: ARB_01593.
2) (S)-2-Acetolactate <=> 3-Hydroxy-3-methyl-2-oxobutanoic acid (R05071, EC 1.1.1.86). Catalysed by ketol-acid reductoisomerase: ARB_00720.
3) 3-Hydroxy-3-methyl-2-oxobutanoic acid => (R)-2,3-Dihydroxy-3-methylbutanoate. (R)-2,3-Dihydroxy-3-methylbutanoate + NADP+ <=> 3-Hydroxy-3-methyl-2-oxobutanoic acid + NADPH + H+ (R04440, EC 1.1.1.86). Catalysed by ketol-acid reductoisomerase: ARB_00720.
  Alternative to steps 2-3: (S)-2-Acetolactate => (R)-2,3-Dihydroxy-3-methylbutanoate. (R)-2,3-Dihydroxy-3-methylbutanoate + NADP+ <=> (S)-2-Acetolactate + NADPH + H+ (R04439, EC 1.1.1.86). Catalysed by ketol-acid reductoisomerase: ARB_00720.
4) (R)-2,3-Dihydroxy-3-methylbutanoate => 3-Methyl-2-oxobutanoic acid. (R)-2,3-Dihydroxy-3-methylbutanoate <=> 3-Methyl-2-oxobutanoic acid + H2O (R04441, EC 4.2.1.9). Catalysed by dihydroxy-acid dehydratase: ARB_00692, ARB_04472.
5) 3-Methyl-2-oxobutanoic acid <=> L-Valine. L-Valine + 2-Oxoglutarate <=> 3-Methyl-2-oxobutanoic acid + L-Glutamate (R01214, EC 2.6.1.42). Catalysed by branched-chain amino acid aminotransferase: ARB_01483, ARB_02672, ARB_02756.
6) New starting compound: 2-Oxobutanoate => (S)-2-Aceto-2-hydroxybutanoate. Pyruvate + 2-Oxobutanoate <=> (S)-2-Aceto-2-hydroxybutanoate + CO2 (R08648, EC 2.2.1.6). Catalysed by acetolactate synthase I/II/III large subunit: ARB_05474; acetolactate synthase I/III small subunit: ARB_01593.
7) (S)-2-Aceto-2-hydroxybutanoate <=> (R)-3-Hydroxy-3-methyl-2-oxopentanoate (R05069, EC 1.1.1.86). Catalysed by ketol-acid reductoisomerase: ARB_00720.
8) (R)-3-Hydroxy-3-methyl-2-oxopentanoate => (R)-2,3-Dihydroxy-3-methylpentanoate. (R)-2,3-Dihydroxy-3-methylpentanoate + NADP+ <=> (R)-3-Hydroxy-3-methyl-2-oxopentanoate + NADPH + H+ (R05068, EC 1.1.1.86). Catalysed by ketol-acid reductoisomerase: ARB_00720.
9) (R)-2,3-Dihydroxy-3-methylpentanoate => (S)-3-Methyl-2-oxopentanoic acid. (R)-2,3-Dihydroxy-3-methylpentanoate <=> (S)-3-Methyl-2-oxopentanoic acid + H2O (R05070, EC 4.2.1.9). Catalysed by dihydroxy-acid dehydratase: ARB_00692, ARB_04472.
10) (S)-3-Methyl-2-oxopentanoic acid <=> L-Isoleucine. L-Isoleucine + 2-Oxoglutarate <=> (S)-3-Methyl-2-oxopentanoic acid + L-Glutamate (R02199, EC 2.6.1.42). Catalysed by branched-chain amino acid aminotransferase: ARB_01483, ARB_02672, ARB_02756.

Reaction sequence 2
1) Oxaloacetate + Acetyl-CoA => Citrate. Citrate + CoA <=> Acetyl-CoA + H2O + Oxaloacetate (R00351, EC 2.3.3.1, 2.3.3.5). Catalysed by citrate synthase: ARB_07076, ARB_07628.
2) Citrate => Isocitrate. Citrate <=> cis-Aconitate + H2O (R01325, EC 4.2.1.3). Catalysed by aconitate hydratase: ARB_07441. Then: Isocitrate <=> cis-Aconitate + H2O (R01900, EC 4.2.1.3). Catalysed by aconitate hydratase: ARB_07441. Alternatively: Citrate <=> Isocitrate (R01324, EC 4.2.1.3). Catalysed by aconitate hydratase: ARB_07441.
3) Isocitrate => 2-Oxoglutarate. Isocitrate + NADP+ <=> Oxalosuccinate + NADPH + H+ (R01899, EC 1.1.1.42). Catalysed by isocitrate dehydrogenase: ARB_04626. Then: Oxalosuccinate <=> 2-Oxoglutarate + CO2 (R00268, EC 1.1.1.42). Catalysed by isocitrate dehydrogenase: ARB_04626. Alternatively: Isocitrate + NADP+ <=> 2-Oxoglutarate + CO2 + NADPH + H+ (R00267, EC 1.1.1.42). Catalysed by isocitrate dehydrogenase: ARB_04626. Alternatively: Isocitrate + NAD+ <=> 2-Oxoglutarate + CO2 + NADH + H+ (R00709, EC 1.1.1.41). Catalysed by isocitrate dehydrogenase (NAD+): ARB_00979, ARB_06698.

Reaction sequence 3
1) L-Glutamate => N-Acetyl-L-glutamate. Acetyl-CoA + L-Glutamate <=> CoA + N-Acetyl-L-glutamate (R00259, EC 2.3.1.1). Catalysed by amino-acid N-acetyltransferase: ARB_01129; glutamate N-acetyltransferase / amino-acid N-acetyltransferase: ARB_06747.
2) N-Acetyl-L-glutamate => N-Acetyl-L-glutamate 5-phosphate. ATP + N-Acetyl-L-glutamate <=> ADP + N-Acetyl-L-glutamate 5-phosphate (R02649, EC 2.7.2.8). Catalysed by N-acetyl-gamma-glutamyl-phosphate reductase / acetylglutamate kinase: ARB_07651.
3) N-Acetyl-L-glutamate 5-phosphate => N-Acetyl-L-glutamate 5-semialdehyde. N-Acetyl-L-glutamate 5-semialdehyde + Orthophosphate + NADP+ <=> N-Acetyl-L-glutamate 5-phosphate + NADPH + H+ (R03443, EC 1.2.1.38). Catalysed by N-acetyl-gamma-glutamyl-phosphate reductase / acetylglutamate kinase: ARB_07651.
4) N-Acetyl-L-glutamate 5-semialdehyde => N-Acetylornithine. N-Acetylornithine + 2-Oxoglutarate <=> N-Acetyl-L-glutamate 5-semialdehyde + L-Glutamate (R02283, EC 2.6.1.11). Catalysed by acetylornithine aminotransferase: ARB_04872.
5) N-Acetylornithine => L-Ornithine. N-Acetylornithine + H2O <=> Acetate + L-Ornithine (R00669, EC 3.5.1.16). Catalysed by acetylornithine deacetylase: ARB_01041. Alternatively: N-Acetylornithine + L-Glutamate <=> L-Ornithine + N-Acetyl-L-glutamate (R02282, EC 2.3.1.35). Catalysed by glutamate N-acetyltransferase / amino-acid N-acetyltransferase: ARB_06747.

Reaction sequence 4
1) 2-Oxoglutarate + Acetyl-CoA => (R)-2-Hydroxybutane-1,2,4-tricarboxylate. Acetyl-CoA + H2O + 2-Oxoglutarate <=> (R)-2-Hydroxybutane-1,2,4-tricarboxylate + CoA (R00271, EC 2.3.3.14). Catalysed by homocitrate synthase: ARB_01923.
2) (R)-2-Hydroxybutane-1,2,4-tricarboxylate => (Z)-But-1-ene-1,2,4-tricarboxylate. (R)-2-Hydroxybutane-1,2,4-tricarboxylate <=> (Z)-But-1-ene-1,2,4-tricarboxylate + H2O (R03444, EC 4.2.1.-). Catalysed by homoaconitase: ARB_00016.
3) (Z)-But-1-ene-1,2,4-tricarboxylate => Homoisocitrate. Homoisocitrate <=> (Z)-But-1-ene-1,2,4-tricarboxylate + H2O (R04371, EC 4.2.1.36). Catalysed by homoaconitate hydratase: ARB_04155.
4) Homoisocitrate => 2-Oxoadipate. Homoisocitrate + NAD+ <=> 2-Oxoadipate + CO2 + NADH + H+ (R01934, EC 1.1.1.87). Catalysed by homoisocitrate dehydrogenase: ARB_06194.

Reaction sequence 5
1) 3-Methyl-2-oxobutanoic acid + Acetyl-CoA => alpha-Isopropylmalate. alpha-Isopropylmalate + CoA <=> Acetyl-CoA + 3-Methyl-2-oxobutanoic acid + H2O (R01213, EC 2.3.3.13). Catalysed by 2-isopropylmalate synthase: ARB_01874.
2) alpha-Isopropylmalate => (2R,3S)-3-Isopropylmalate. alpha-Isopropylmalate <=> 2-Isopropylmaleate + H2O (R03968, EC 4.2.1.33). Catalysed by 3-isopropylmalate dehydratase: ARB_01330. Then: (2R,3S)-3-Isopropylmalate <=> 2-Isopropylmaleate + H2O (R04001, EC 4.2.1.33). Catalysed by 3-isopropylmalate dehydratase: ARB_01330.
3) (2R,3S)-3-Isopropylmalate => 4-Methyl-2-oxopentanoate. (2R,3S)-3-Isopropylmalate + NAD+ <=> (2S)-2-Isopropyl-3-oxosuccinate + NADH + H+ (R04426, EC 1.1.1.85). Catalysed by 3-isopropylmalate dehydrogenase: ARB_02135. Then: 4-Methyl-2-oxopentanoate + CO2 <=> (2S)-2-Isopropyl-3-oxosuccinate (R01652). Non-enzymatic.

Further reactions
  D-erythro-3-Methylmalate => 2-Oxobutanoate. 2-Oxobutanoate + CO2 + NADH + H+ <=> D-erythro-3-Methylmalate + NAD+ (R00994, EC 1.1.1.85). Catalysed by 3-isopropylmalate dehydrogenase: ARB_02135.
  L-Aspartate => 4-Phospho-L-aspartate. ATP + L-Aspartate <=> ADP + 4-Phospho-L-aspartate (R00480, EC 2.7.2.4). Catalysed by aspartate kinase: ARB_00882.
  4-Phospho-L-aspartate => L-Aspartate 4-semialdehyde. L-Aspartate 4-semialdehyde + Orthophosphate + NADP+ <=> 4-Phospho-L-aspartate + NADPH + H+ (R02291, EC 1.2.1.11). Catalysed by aspartate-semialdehyde dehydrogenase: ARB_04770.
  2-Oxoglutarate <=> L-Glutamate. L-Alanine + 2-Oxoglutarate <=> Pyruvate + L-Glutamate (R00258, EC 2.6.1.2). Catalysed by alanine transaminase: ARB_02969.
  Links 2-Oxoglutarate + L-Phenylalanine and L-Glutamate + Phenylpyruvate. L-Phenylalanine + 2-Oxoglutarate <=> Phenylpyruvate + L-Glutamate (R00694, EC 2.6.1.1, 2.6.1.5, 2.6.1.57). Catalysed by aromatic amino acid aminotransferase I / 2-aminoadipate transaminase: ARB_01306; aspartate aminotransferase, cytoplasmic: ARB_04957, ARB_05138; aspartate aminotransferase, mitochondrial: ARB_03740.
  Links 2-Oxoglutarate + L-Tyrosine and L-Glutamate + 3-(4-Hydroxyphenyl)pyruvate. L-Tyrosine + 2-Oxoglutarate <=> 3-(4-Hydroxyphenyl)pyruvate + L-Glutamate (R00734, EC 2.6.1.1, 2.6.1.5, 2.6.1.57). Catalysed by aromatic amino acid aminotransferase I / 2-aminoadipate transaminase: ARB_01306; aspartate aminotransferase, cytoplasmic: ARB_04957, ARB_05138; aspartate aminotransferase, mitochondrial: ARB_03740.
  2-Oxoglutarate => Succinyl-CoA. 2-Oxoglutarate + CoA + NAD+ <=> Succinyl-CoA + CO2 + NADH + H+ (R08549, EC 1.2.1.105). Catalysed by 2-oxoglutarate dehydrogenase E1 component: ARB_00375; 2-oxoglutarate dehydrogenase E2 component (dihydrolipoamide succinyltransferase): ARB_02549.
  Homoisocitrate => Oxaloglutarate. Homoisocitrate + NAD+ <=> Oxaloglutarate + NADH + H+ (R04862, EC 1.1.1.87). Catalysed by homoisocitrate dehydrogenase: ARB_06194.
  Oxaloglutarate => 2-Oxoadipate. Oxaloglutarate <=> 2-Oxoadipate + CO2 (R01936, EC 1.1.1.87). Catalysed by homoisocitrate dehydrogenase: ARB_06194.
  2-Oxoadipate => Glutaryl-CoA. 2-Oxoadipate + CoA + NAD+ <=> Glutaryl-CoA + CO2 + NADH + H+ (R01933, EC 1.2.1.-). Catalysed by 2-oxoglutarate dehydrogenase E2 component (dihydrolipoamide succinyltransferase): ARB_02549.
  2-Oxoadipate <=> L-2-Aminoadipate. L-2-Aminoadipate + 2-Oxoglutarate <=> 2-Oxoadipate + L-Glutamate (R01939, EC 2.6.1.39). Catalysed by aromatic amino acid aminotransferase I / 2-aminoadipate transaminase: ARB_01306.
  Pyruvate => Acetyl-CoA. Pyruvate + CoA + NAD+ <=> Acetyl-CoA + CO2 + NADH + H+ (R00209, EC 1.2.1.104). Catalysed by pyruvate dehydrogenase E1 component subunit alpha: ARB_04164; pyruvate dehydrogenase E2 component (dihydrolipoyllysine-residue acetyltransferase): ARB_00670.
  3-Methyl-2-oxobutanoic acid => 2-Methylpropanoyl-CoA. 3-Methyl-2-oxobutanoic acid + CoA + NAD+ <=> 2-Methylpropanoyl-CoA + CO2 + NADH + H+ (R01210, EC 1.2.1.25). Catalysed by 2-oxoisovalerate dehydrogenase E1 component subunit alpha: ARB_01968; 2-oxoisovalerate dehydrogenase E1 component subunit beta: ARB_07981; 2-oxoisovalerate dehydrogenase E2 component (dihydrolipoyl transacylase): ARB_00416.
  2-Oxobutanoate <=> (S)-2-Aminobutanoate. (S)-2-Aminobutanoate + 2-Oxoglutarate <=> 2-Oxobutanoate + L-Glutamate (R10991, EC 2.6.1.42). Catalysed by branched-chain amino acid aminotransferase: ARB_01483, ARB_02672, ARB_02756.
  (S)-3-Methyl-2-oxopentanoic acid => (S)-2-Methylbutanoyl-CoA. (S)-3-Methyl-2-oxopentanoic acid + CoA + NAD+ <=> (S)-2-Methylbutanoyl-CoA + CO2 + NADH + H+ (R03171, EC 1.2.1.25). Catalysed by 2-oxoisovalerate dehydrogenase E1 component subunit alpha: ARB_01968; 2-oxoisovalerate dehydrogenase E1 component subunit beta: ARB_07981; 2-oxoisovalerate dehydrogenase E2 component (dihydrolipoyl transacylase): ARB_00416.
  Oxaloacetate <=> L-Aspartate. L-Aspartate + 2-Oxoglutarate <=> Oxaloacetate + L-Glutamate (R00355, EC 2.6.1.1). Catalysed by aspartate aminotransferase, cytoplasmic: ARB_04957, ARB_05138; aspartate aminotransferase, mitochondrial: ARB_03740.
  alpha-Isopropylmalate => (2R,3S)-3-Isopropylmalate. (2R,3S)-3-Isopropylmalate <=> alpha-Isopropylmalate (R10170, EC 4.2.1.33). Catalysed by 3-isopropylmalate dehydratase: ARB_01330.
  (2R,3S)-3-Isopropylmalate => 4-Methyl-2-oxopentanoate. (2R,3S)-3-Isopropylmalate + NAD+ <=> 4-Methyl-2-oxopentanoate + CO2 + NADH + H+ (R10052, EC 1.1.1.85). Catalysed by 3-isopropylmalate dehydrogenase: ARB_02135.
  4-Methyl-2-oxopentanoate <=> L-Leucine. L-Leucine + 2-Oxoglutarate <=> 4-Methyl-2-oxopentanoate + L-Glutamate (R01090, EC 2.6.1.42). Catalysed by branched-chain amino acid aminotransferase: ARB_01483, ARB_02672, ARB_02756.
  4-Methyl-2-oxopentanoate => 3-Methylbutanoyl-CoA. 4-Methyl-2-oxopentanoate + CoA + NAD+ <=> 3-Methylbutanoyl-CoA + CO2 + NADH + H+ (R01651, EC 1.2.1.25). Catalysed by 2-oxoisovalerate dehydrogenase E1 component subunit alpha: ARB_01968; 2-oxoisovalerate dehydrogenase E1 component subunit beta: ARB_07981; 2-oxoisovalerate dehydrogenase E2 component (dihydrolipoyl transacylase): ARB_00416.
  L-Alanine <=> Pyruvate. L-Alanine + Glyoxylate <=> Pyruvate + Glycine (R00369, EC 2.6.1.44). Catalysed by alanine-glyoxylate transaminase / serine-glyoxylate transaminase / serine-pyruvate transaminase: ARB_08028.
  Links 2-Oxo-5-methylthiopentanoic acid and Homomethionine. 2-Oxo-5-methylthiopentanoic acid + L-Amino acid <=> Homomethionine + 2-Oxo acid (R08622, EC 2.6.1.-). Catalysed by branched-chain amino acid aminotransferase: ARB_01483, ARB_02672, ARB_02756.
  Links 2-Oxo-6-methylthiohexanoic acid and Dihomomethionine. 2-Oxo-6-methylthiohexanoic acid + L-Amino acid <=> Dihomomethionine + 2-Oxo acid (R08626, EC 2.6.1.-). Catalysed by branched-chain amino acid aminotransferase: ARB_01483, ARB_02672, ARB_02756.

Name of this pathway: 2-Oxocarboxylic acid metabolism - Trichophyton benhamiae
KEGG pathway abe01210
Class: Pathway map

Modules complete in this genome
  Valine/isoleucine biosynthesis, pyruvate => valine / 2-oxobutanoate => isoleucine (M00019)
  Ornithine biosynthesis, glutamate => ornithine (M00028)
  Citrate cycle, first carbon oxidation, oxaloacetate => 2-oxoglutarate (M00010)
  Lysine biosynthesis, 2-oxoglutarate => 2-oxoadipate (M00433)
  Leucine biosynthesis, 2-oxoisovalerate => 2-oxoisocaproate (M00432)
